De Novo Triacylglycerol Biosynthesis TG(20:0/i-19:0/19:0) (SMP0159973)

Organism: Bos taurus
Category: Metabolite Pathway / Metabolic
Propagated by homology from SMP0034281

Description:
A triglyceride (TG, triacylglycerol, TAG, or triacylglyceride) is an ester derived from glycerol and three fatty acids. Triglycerides are the main constituents of body fat in humans and other animals, as well as vegetable fat. They are also present in the blood to enable the bidirectional transference of adipose fat and blood glucose from the liver, and are a major component of human skin oils. (Wikipedia) De novo biosynthesis of triglycerides is also known as the phosphatidic acid pathway, and it is mainly associated with the liver and adipose tissue. All membrane-localized enzymes are coloured dark green in the image. First, dihydroxyacetone phosphate (or glycerone phosphate) from glycolysis is used by the cytosolic enzyme glycerol-3-phosphate dehydrogenase [NAD(+)] to synthesize sn-glycerol 3-phosphate. Second, the mitochondrial outer membrane enzyme glycerol-3-phosphate acyltransferase esterifies an acyl-group to the sn-1 position of sn-glycerol 3-phosphate to form 1-acyl-sn-glycerol 3-phosphate (lysophosphatidic acid or LPA). The next three steps are localized to the endoplasmic reticulum membrane. The enzyme 1-acyl-sn-glycerol-3-phosphate acyltransferase converts LPA into phosphatidic acid (1,2-diacyl-sn-glycerol 3-phosphate) by esterifying an acyl-group to the sn-2 position of the glycerol backbone. Next, magnesium-dependent phosphatidate phosphatase catalyzes the conversion of phosphatidic acid into diacylglycerol. Last, the enzyme diacylglycerol O-acyltransferase synthesizes triacylglycerol from diacylglycerol and a fatty acyl-CoA.

Reactions among these elements:
1. Dihydroxyacetone phosphate + NADH => Glycerol 3-phosphate + NAD; catalysed by Glycerol-3-phosphate dehydrogenase [NAD(+)], cytoplasmic (GPD1)
2. Eicosanoyl-CoA + Glycerol 3-phosphate => Coenzyme A + LysoPA(20:0/0:0); catalysed by Glycerol-3-phosphate acyltransferase (GNPAT)
3. LysoPA(20:0/0:0) + Isononadecanoyl-CoA => Coenzyme A + PA(20:0/i-19:0); catalysed by 1-Acyl-sn-glycerol-3-phosphate acyltransferase (AGPAT1)
4. PA(20:0/i-19:0) + Water => DG(20:0/i-19:0/0:0) + Phosphate; catalysed by Phosphatidate phosphatase
5. DG(20:0/i-19:0/0:0) + Nonadecanoyl-CoA => TG(20:0/i-19:0/19:0) + Coenzyme A; catalysed by Diacylglycerol O-acyltransferase

Proteins:
Glycerol-3-phosphate dehydrogenase [NAD(+)], cytoplasmic (GPD1, Q5EA88)

Metabolites:
Coenzyme A; DG(20:0/i-19:0/0:0); Dihydroxyacetone phosphate; Eicosanoyl-CoA; Glycerol 3-phosphate; Hydrogen Ion; Isononadecanoyl-CoA; LysoPA(20:0/0:0); NAD; NADH; Nonadecanoyl-CoA; PA(20:0/i-19:0); Phosphate; TG(20:0/i-19:0/19:0); Water

References:
PMID 16305752, PMID 16276094, PMID 11860120, PMID 19393038, PMID 11827942, PMID 12077321